Cardiolipin Biosynthesis CL(i-12:0/i-14:0/i-14:0/18:2(9Z,11Z)) (SMP0051853, PW052761)

Organism: Homo sapiens
Category: Disease

Description:
Cardiolipin (CL) is an important component of the inner mitochondrial membrane where it constitutes about 20% of the total lipid composition. It is essential for the optimal function of numerous enzymes that are involved in mitochondrial energy metabolism. (Wikipedia) Cardiolipin biosynthesis occurs mainly in the mitochondria, but there also exists an alternative synthesis route for CDP-diacylglycerol that takes place in the endoplasmic reticulum. This second route may supplement this pathway. All membrane-localized enzymes are coloured dark green in the image. First, dihydroxyacetone phosphate (or glycerone phosphate) from glycolysis is used by the cytosolic enzyme glycerol-3-phosphate dehydrogenase [NAD(+)] to synthesize sn-glycerol 3-phosphate. Second, the mitochondrial outer membrane enzyme glycerol-3-phosphate acyltransferase esterifies an acyl-group to the sn-1 position of sn-glycerol 3-phosphate to form 1-acyl-sn-glycerol 3-phosphate (lysophosphatidic acid or LPA). Third, the enzyme 1-acyl-sn-glycerol-3-phosphate acyltransferase converts LPA into phosphatidic acid (PA or 1,2-diacyl-sn-glycerol 3-phosphate) by esterifying an acyl-group to the sn-2 position of the glycerol backbone. PA is then transferred to the inner mitochondrial membrane to continue cardiolipin synthesis. Fourth, magnesium-dependent phosphatidate cytidylyltransferase catalyzes the conversion of PA into CDP-diacylglycerol. Fifth, CDP-diacylglycerol--glycerol-3-phosphate 3-phosphatidyltransferase synthesizes phosphatidylglycerophosphate (PGP). Sixth, phosphatidylglycerophosphatase and protein-tyrosine phosphatase dephosphorylates PGP to form phosphatidylglycerol (PG). Last, cardiolipin synthase catalyzes the synthesis of cardiolipin by transferring a phosphatidyl group from a second CDP-diacylglycerol to PG. It requires a divalent metal cation cofactor. Newly synthesized cardiolipins undergo remodeling, a process carried out by the enzyme tafazzin. A mutated tafazzin gene disrupts this post-synthetic remodeling and causes Barth syndrome (BTHS), an X-linked human disease (PMID: 16973164). BTHS patients seem to lack acyl specificity and consequently, many potential cardiolipin species can exist (PMID: 16226238).

Reactions:
1. NADH + Dihydroxyacetone phosphate + Hydrogen Ion => NAD + Glycerol 3-phosphate; catalysed by Glycerol-3-phosphate dehydrogenase [NAD(+)], cytoplasmic (GPD1)
2. Isododecanoyl-CoA + Glycerol 3-phosphate => Coenzyme A + LPA(i-12:0/0:0); catalysed by Glycerol-3-phosphate acyltransferase 1, mitochondrial (GPAM)
3. LPA(i-12:0/0:0) + Isotetradecanoyl-CoA => Coenzyme A + PA(i-12:0/i-14:0); catalysed by 1-acyl-sn-glycerol-3-phosphate acyltransferase epsilon (AGPAT5)
4. PA(i-12:0/i-14:0) + Cytidine triphosphate => Pyrophosphate + CDP-DG(i-12:0/i-14:0); catalysed by Phosphatidate cytidylyltransferase 2 (CDS2); EC 2.7.7.41
5. Glycerol 3-phosphate + CDP-DG(i-12:0/i-14:0) => Cytidine monophosphate + PGP(i-12:0/i-14:0); catalysed by CDP-diacylglycerol--glycerol-3-phosphate 3-phosphatidyltransferase, mitochondrial (PGS1); EC 2.7.8.5
6. PGP(i-12:0/i-14:0) + Water => PG(i-12:0/i-14:0) + Phosphate; catalysed by Phosphatidylglycerophosphatase and protein-tyrosine phosphatase 1 (PTPMT1)
7. CDP-DG(i-14:0/18:2(9Z,11Z)) + PG(i-12:0/i-14:0) => Cytidine monophosphate + CL(i-12:0/i-14:0/i-14:0/18:2(9Z,11Z)); catalysed by Cardiolipin synthase (CRLS1)

Linked pathways:
Glycolysis via Dihydroxyacetone phosphate

Proteins:
Phosphatidate cytidylyltransferase 2 (CDS2, O95674); Cardiolipin synthase (CRLS1, Q9UJA2); CDP-diacylglycerol--glycerol-3-phosphate 3-phosphatidyltransferase, mitochondrial (PGS1, Q32NB8); Glycerol-3-phosphate acyltransferase 1, mitochondrial (GPAM, Q9HCL2); Glycerol-3-phosphate dehydrogenase [NAD(+)], cytoplasmic (GPD1, P21695); Phosphatidylglycerophosphatase and protein-tyrosine phosphatase 1 (PTPMT1, Q8WUK0); 1-acyl-sn-glycerol-3-phosphate acyltransferase epsilon (AGPAT5, Q9NUQ2)

Metabolites:
CDP-DG(i-12:0/i-14:0); CDP-DG(i-14:0/18:2(9Z,11Z)); CL(i-12:0/i-14:0/i-14:0/18:2(9Z,11Z)); Coenzyme A; Cytidine monophosphate; Cytidine triphosphate; Dihydroxyacetone phosphate; Glycerol 3-phosphate; Hydrogen Ion; Isododecanoyl-CoA; Isotetradecanoyl-CoA; LPA(i-12:0/0:0); NAD; NADH; PA(i-12:0/i-14:0); PG(i-12:0/i-14:0); PGP(i-12:0/i-14:0); Phosphate; Pyrophosphate; Water

References:
PMID 16678169, PMID 21173190, PMID 22409430, PMID 18238778, PMID 16460752, PMID 24549054, PMID 7772607, PMID 14702039, PMID 17974005